One subsystem of Lactobacillus jensenii IM3 (Tjmoutinho/Lactobacillus), a genome-scale metabolic model of Lactobacillus jensenii IM3: 4 reactions and 5 genes.
The model file names no subsystems; reactions are grouped by the subsystem or pathway that their identifiers have in BiGG, VMH, KEGG or MetaCyc, so a group may be only a fragment of its pathway.

- Palmitoyl-CoA + Retinol <-> CoA + Retinol palmitate in the cytosol. Palmitoyl-CoA:retinol O-acyltransferase (EC 2.3.1.76), encoded by 1434657_._3_._peg_._752.
- Retinol + Acyl-CoA <-> CoA + H+ + Retinyl ester in the cytosol. Acyl-CoA:retinol O-acyltransferase (EC 2.3.1.76), encoded by 1434657_._3_._peg_._752.
- NAD + Retinol <-> NADH + H+ + Retinal in the cytosol. Retinol:NAD+ oxidoreductase (EC 1.1.1.1, 1.1.1.105), encoded by 1434657_._3_._peg_._244 or 1434657_._3_._peg_._245 or 1434657_._3_._peg_._246 or 1434657_._3_._peg_._370.
- Palmitoyl-CoA + 11-cis-Retinol <-> CoA + 11-cis-Retinyl palmitate in the cytosol. Palmitoyl-CoA:retinol O-acyltransferase (EC 2.3.1.76), encoded by 1434657_._3_._peg_._752.

Genes: 1434657_._3_._peg_._752, 1434657_._3_._peg_._244, 1434657_._3_._peg_._245, 1434657_._3_._peg_._246, 1434657_._3_._peg_._370

Subsystem: Retinol metabolism